AGORA2 Lactobacillus reuteri I5007: O-glycan degradation
Organism: Lactobacillus reuteri I5007
4 reactions and 1 gene.
Reactions are grouped by the subsystem they have in other AGORA2 strains.

reaction | equation | compartment | EC | gene rule | PMID
GD1BS: GD1b synthase | CMP-N-acetyl-beta-neuraminate(2-) + ganglioside GM1 ⇌ CMP + GD1b + proton | cytoplasm | - | LRI_RS03910 | -
GD2S: GD2 synthase | N-Acetyl-D-galactosaminyl-1,4-beta-N-acetylneuraminyl-2,3-alpha-D- galactosyl-1,4-beta-D-glucosylceramide + CMP-N-acetyl-beta-neuraminate(2-) ⇌ CMP + GD2 + proton | cytoplasm | - | LRI_RS03910 | -
GQ1S: GQ1 synthase | CMP-N-acetyl-beta-neuraminate(2-) + GT1a ⇌ CMP + GQ1 + proton | cytoplasm | - | LRI_RS03910 | -
GT1BS: GT1b synthase | CMP-N-acetyl-beta-neuraminate(2-) + N-acetylneuraminosyl-D-galactosyl-N-acetyl-D-galactosaminyl-(N-acetylneuraminosyl)-D-galactosyl-D-glucosylceramide dianion ⇌ CMP + GT1b + proton | cytoplasm | - | LRI_RS03910 | -